KBase model GCF_000021545.1: Transport
Organism: Sulfurihydrogenibium azorense Az-Fu1
37 reactions and 17 genes.
The model file names no subsystems; reactions are grouped by the subsystem or pathway that their identifiers have in BiGG, VMH, KEGG or MetaCyc, so a group may be only a fragment of its pathway.

- H2O [cytosol] + ATP [cytosol] + Pb [cytosol] → ADP [cytosol] + Phosphate [cytosol] + H+ [cytosol] + Pb [extracellular space]. Lead (Pb+2) ABC transporter, encoded by SULAZ_RS05450 and SULAZ_RS00280.
- H2O [cytosol] + ATP [cytosol] + L-alanylglycine [extracellular space] → ADP [cytosol] + Phosphate [cytosol] + H+ [cytosol] + L-alanylglycine [cytosol]. oligopeptide-transporting ATPase (EC 3.6.3.23, 3.A.1.5.-), encoded by SULAZ_RS05285 or SULAZ_RS02745.
- H2O [cytosol] + ATP [cytosol] + ala-L-Thr-L [extracellular space] → ADP [cytosol] + Phosphate [cytosol] + H+ [cytosol] + ala-L-Thr-L [cytosol]. Dipeptide transport via ABC system (ala-thr) (EC 3.A.1.5.-), encoded by SULAZ_RS05285 or SULAZ_RS02745.
- H2O [cytosol] + ATP [cytosol] + ala-L-glu-L [extracellular space] → ADP [cytosol] + Phosphate [cytosol] + H+ [cytosol] + ala-L-glu-L [cytosol]. Dipeptide transport via ABC system (ala-glu) (EC 3.A.1.5.-), encoded by SULAZ_RS05285 or SULAZ_RS02745.
- H2O [cytosol] + ATP [cytosol] + Cys-Gly [extracellular space] → ADP [cytosol] + Phosphate [cytosol] + H+ [cytosol] + Cys-Gly [cytosol]. oligopeptide-transporting ATPase (EC 3.6.3.23, 3.A.1.5.-), encoded by SULAZ_RS05285 or SULAZ_RS02745.
- NH3 [extracellular space] ⇌ NH3 [cytosol]. Ammonia transport via diffusion, encoded by SULAZ_RS05660.
- H2O [cytosol] + ATP [cytosol] + Gly-Met [extracellular space] → ADP [cytosol] + Phosphate [cytosol] + H+ [cytosol] + Gly-Met [cytosol]. oligopeptide-transporting ATPase (EC 3.6.3.23, 3.A.1.5.-), encoded by SULAZ_RS05285 or SULAZ_RS02745.
- 0.5 O2 [cytosol] + 2.5 H+ [cytosol] + Ubiquinol-8 [cytosol] → H2O [cytosol] + 2.5 H+ [extracellular space] + Ubiquinone-8 [cytosol]. cytochrome oxidase bo3 (ubiquinol-8: 2.5 protons), encoded by (SULAZ_RS07130 and SULAZ_RS07125) or SULAZ_RS00590 or (SULAZ_RS08205 and SULAZ_RS01410 and SULAZ_RS01405).
- H2O [cytosol] + ATP [cytosol] + ala-L-asp-L [extracellular space] → ADP [cytosol] + Phosphate [cytosol] + H+ [cytosol] + ala-L-asp-L [cytosol]. oligopeptide-transporting ATPase (EC 3.6.3.23, 3.A.1.5.-), encoded by SULAZ_RS05285 or SULAZ_RS02745.
- H2O [cytosol] + ATP [cytosol] + Gly-Phe [extracellular space] → ADP [cytosol] + Phosphate [cytosol] + H+ [cytosol] + Gly-Phe [cytosol]. Gly-Phe ABC transporters (EC 3.A.1.5.-), encoded by SULAZ_RS05285 or SULAZ_RS02745.
- H2O [cytosol] + ATP [cytosol] + Gly-Cys [extracellular space] → ADP [cytosol] + Phosphate [cytosol] + H+ [cytosol] + Gly-Cys [cytosol]. Gly-Cys ABC transporters (EC 3.A.1.5.-), encoded by SULAZ_RS05285 or SULAZ_RS02745.
- H2O [cytosol] + ATP [cytosol] + Gly-Gln [extracellular space] → ADP [cytosol] + Phosphate [cytosol] + H+ [cytosol] + Gly-Gln [cytosol]. oligopeptide-transporting ATPase (EC 3.6.3.23, 3.A.1.5.-), encoded by SULAZ_RS05285 or SULAZ_RS02745.
- Arsenate [cytosol] → Arsenate [extracellular space]. Arsenate transporter, encoded by SULAZ_RS03915.
- Zn2+ [cytosol] + H+ [extracellular space] + K+ [extracellular space] ⇌ Zn2+ [extracellular space] + H+ [cytosol] + K+ [cytosol]. ZN2t4, encoded by SULAZ_RS04790.
- H2O [cytosol] + ATP [cytosol] + Gly-Tyr [extracellular space] → ADP [cytosol] + Phosphate [cytosol] + H+ [cytosol] + Gly-Tyr [cytosol]. Gly-Try ABC transporters (EC 3.A.1.5.-), encoded by SULAZ_RS05285 or SULAZ_RS02745.
- H+ [cytosol] + Na+ [extracellular space] ⇌ H+ [extracellular space] + Na+ [cytosol]. Proton sodium antiport, encoded by SULAZ_RS04615 or SULAZ_RS06135 or SULAZ_RS06135.
- Co2+ [cytosol] ⇌ Co2+ [extracellular space]. cobalt transport in/out via permease (no H+), encoded by SULAZ_RS05625.
- H2O [cytosol] + ATP [cytosol] + Ala-Leu [extracellular space] → ADP [cytosol] + Phosphate [cytosol] + H+ [cytosol] + Ala-Leu [cytosol]. oligopeptide-transporting ATPase (EC 3.6.3.23, 3.A.1.5.-), encoded by SULAZ_RS05285 or SULAZ_RS02745.
- H+ [extracellular space] + K+ [extracellular space] + Cd2+ [cytosol] ⇌ H+ [cytosol] + K+ [cytosol] + Cd2+ [extracellular space]. cadminum transport out via antiport, encoded by SULAZ_RS04790.
- H2O [cytosol] + ATP [cytosol] + gly-asp-L [extracellular space] → ADP [cytosol] + Phosphate [cytosol] + H+ [cytosol] + gly-asp-L [cytosol]. oligopeptide-transporting ATPase (EC 3.6.3.23), encoded by SULAZ_RS05285 or SULAZ_RS02745.
- H2O [cytosol] + ATP [cytosol] + gly-pro-L [extracellular space] → ADP [cytosol] + Phosphate [cytosol] + H+ [cytosol] + gly-pro-L [cytosol]. Dipeptide transport via ABC system (gly-pro-L) (EC 3.A.1.5.-), encoded by SULAZ_RS05285 or SULAZ_RS02745.
- H2O [cytosol] + ATP [cytosol] + Gly-Leu [extracellular space] → ADP [cytosol] + Phosphate [cytosol] + H+ [cytosol] + Gly-Leu [cytosol]. Gly-Leu ABC transporters (EC 3.A.1.5.-), encoded by SULAZ_RS05285 or SULAZ_RS02745.
- O2 [extracellular space] ⇌ O2 [cytosol]. O2 transport via diffusion, no gene assigned.
- H2O [cytosol] + ATP [cytosol] + gly-glu-L [extracellular space] → ADP [cytosol] + Phosphate [cytosol] + H+ [cytosol] + gly-glu-L [cytosol]. Dipeptide transport via ABC system (gly-glu), encoded by SULAZ_RS05285 or SULAZ_RS02745.
- H2O [cytosol] + ATP [cytosol] + Ala-Gln [extracellular space] → ADP [cytosol] + Phosphate [cytosol] + H+ [cytosol] + Ala-Gln [cytosol]. oligopeptide-transporting ATPase (EC 3.6.3.23, 3.A.1.5.-), encoded by SULAZ_RS05285 or SULAZ_RS02745.
- H2O [cytosol] + ATP [cytosol] + met-L-ala-L [extracellular space] → ADP [cytosol] + Phosphate [cytosol] + H+ [cytosol] + met-L-ala-L [cytosol]. Dipeptide transport via ABC system (met-ala) (EC 3.A.1.5.-), encoded by SULAZ_RS05285 or SULAZ_RS02745.
- H2O [cytosol] + ATP [cytosol] + gly-asn-L [extracellular space] → ADP [cytosol] + Phosphate [cytosol] + H+ [cytosol] + gly-asn-L [cytosol]. Dipeptide transport via ABC system (gly-asn) (EC 3.A.1.5.-), encoded by SULAZ_RS05285 or SULAZ_RS02745.
- H2O [cytosol] + ATP [cytosol] + Ala-His [extracellular space] → ADP [cytosol] + Phosphate [cytosol] + H+ [cytosol] + Ala-His [cytosol]. oligopeptide-transporting ATPase (EC 3.6.3.23, 3.A.1.5.-), encoded by SULAZ_RS05285 or SULAZ_RS02745.
- CO2 [extracellular space] ⇌ CO2 [cytosol]. CO2 transporter via diffusion, no gene assigned.
- Sulfate [extracellular space] + H+ [extracellular space] → Sulfate [cytosol] + H+ [cytosol]. sulfate transport in via proton symport (EC 2.A.53.-.-), no gene assigned.
- Cl- [extracellular space] → Cl- [cytosol]. chlorideion transport out via diffusion, no gene assigned.
- H2O [cytosol] + ATP [cytosol] + Cu2+ [extracellular space] → ADP [cytosol] + Phosphate [cytosol] + Cu2+ [cytosol] + H+ [cytosol]. Copper transport via ABC system, encoded by SULAZ_RS05450 and SULAZ_RS00280.
- H2O [cytosol] + ATP [cytosol] + Cu2+ [cytosol] → ADP [cytosol] + Phosphate [cytosol] + Cu2+ [extracellular space] + H+ [cytosol]. Copper-transporting ATPase (EC 3.6.3.-, 3.6.3.4, 3.A.3.-.-), encoded by SULAZ_RS05450 and SULAZ_RS00280.
- H2O [cytosol] + ATP [cytosol] + Mg [extracellular space] → ADP [cytosol] + Phosphate [cytosol] + H+ [cytosol] + Mg [cytosol]. Mg2+-importing ATPase (EC 3.6.3.2, 7.2.2.m), no gene assigned.
- Mg [cytosol] ⇌ Mg [extracellular space]. magnesium transport in/out via permease (no H+) (EC 1.A.35.-.-), encoded by SULAZ_RS05625.
- L-Proline [cytosol] ⇌ L-Proline [extracellular space]. EX_pro_L_e, encoded by SULAZ_RS07705.
- H+ [extracellular space] + L-Proline [extracellular space] ⇌ H+ [cytosol] + L-Proline [cytosol]. L-proline transport in via proton symport, encoded by SULAZ_RS07705.